Pathway: Non-homologous end-joining - Paenibacillus sp. Y412MC10
KEGG pathway gym03450
Organism: Paenibacillus sp. Y412MC10 (Prokaryotes > Bacteria > Bacilli > Paenibacillus)
The steps and any description are KEGG's general ones. This genome's genes are matched to them by orthology.
Class: Genetic Information Processing > Replication and repair

## Genes
* GYMC10_5315: Ku protein [K10979]
* GYMC10_5316: ATP dependent DNA ligase [K01971; EC 6.5.1.1]
* GYMC10_5317: DNA polymerase LigD, polymerase domain protein [K01971; EC 6.5.1.1]
